lactose and galactose degradation I in an organism or community that the file does not name
Subsystem of C_beijerinckii_791 (DriesClose/Validation-PaRMMoSaHN), a genome-scale metabolic model of an organism or community that the file does not name. It holds 4 reactions and 13 genes.

reaction | equation | compartment | EC | gene rule | PMID
rxn02332_c0: Lactose 6-phosphate 6-phosphogalactohydrolase | H2O + Lactose-6-phosphate -> beta-D-Glucose + 6-Phospho-D-galactose | cytosol | 3.2.1.85 | HFBJIN_03925 or HFBJIN_19500 or HFBJIN_20345 or HFBJIN_23005 or HFBJIN_23210 or HFBJIN_23570 or HFBJIN_23695 or HFBJIN_24620 | -
rxn02318_c0: D-Galactose 6-phosphate ketol-isomerase | 6-Phospho-D-galactose <-> D-Tagatose 6-phosphate | cytosol | 5.3.1.26 | - | -
rxn02314_c0: ATP:D-tagatose-6-phosphate 1-phosphotransferase | ATP + D-Tagatose 6-phosphate -> H+ + ADP + D-Tagatose 1,6-biphosphate | cytosol | 2.7.1.11 | HFBJIN_05430 or HFBJIN_09520 or HFBJIN_24675 | -
rxn00787_c0: D-tagatose 1,6-bisphosphate D-glyceraldehyde-3-phosphate-lyase (glycerone-phosphate-forming) | D-Tagatose 1,6-biphosphate <-> Glycerone-phosphate + Glyceraldehyde3-phosphate | cytosol | 4.1.2.40 | HFBJIN_09820 or HFBJIN_23135 | -